AGORA2 Salmonella enterica subsp salamae str 3588 07: Valine, leucine, and isoleucine metabolism
Organism: Salmonella enterica subsp salamae str 3588 07
34 reactions and 38 genes.

reaction | equation | compartment | EC | gene rule | PMID
ACOADH2: acyl-CoA dehydrogenase (Isobutiryl-CoA) | 2 isobutyryl-CoA(4-) + O2 => 2 2-Methylprop-2-enoyl-CoA + 2 H2O | cytosol | 1.3.8.1 | SASAL_RS06185 | -
AHCVL: L-2-aminohexanedioate:L-cysteine:L-valine ligase (AMP-forming, valine-inverting) | L-2-aminoadipate(1-) + 3 ATP + L-cysteine + H2O + L-valine <=> 3 AMP + delta(L-2-Aminoadipyl)-L-cysteinyl-D-valine + 3 H+ + 3 Diphosphate | cytosol | - | WP_000593294.1 | -
ALAM: (2S)-alpha-Leucine 2,3-aminomutase | L-leucine <=> (3R)-beta-Leucine | cytosol | - | SASAL_RS19215 | -
DHAD1: dihydroxy-acid dehydratase (2,3-dihydroxy-3-methylbutanoate) | (R)-2,3-Dihydroxy-3-methylbutanoate => 3-methyl-2-oxobutanoate + H2O | cytosol | 4.2.1.9 | 1078775.3.2241.peg | -
3MOBS: 3-methyl-2-oxobutanoate synthase | 3-Carboxy-3-hydroxy-4-methylpentanoate + CoA + H+ <=> 3-methyl-2-oxobutanoate + Acetyl-CoA + H2O | cytosol | 2.3.3.13, 4.1.3.12 | 1078775.3.1386.peg | -
VALTA: Valine Transaminase | 2-Oxoglutarate + L-valine <=> 3-methyl-2-oxobutanoate + L-glutamate | cytosol | 2.6.1.42, 2.6.1.6 | 1078775.3.2242_18.peg | -
VPAMTr: Valine-pyruvate aminotransferase, reversible | Pyruvate + L-valine <=> 3-methyl-2-oxobutanoate + L-alanine | cytosol | 2.6.1.66 | 1078775.3.2465.peg | -
ILETA: Isoleucine Transaminase | 2-Oxoglutarate + L-isoleucine <=> 3-methyl-2-oxopentanoate + L-glutamate | cytosol | 2.6.1.42 | 1078775.3.2242_18.peg | -
OIVD3: 2-oxoisovalerate dehydrogenase (acylating; 3-methyl-2-oxopentanoate) | 3-methyl-2-oxopentanoate + CoA + NAD+ => 2-methylbutanoyl-CoA(4-) + CO2 + NADH | cytosol | 1.2.1.25 | - | -
ACOAD20: (S)-2-methylbutanoyl-CoA:oxygen 2,3-oxidoreductase | 2 2-methylbutanoyl-CoA(4-) + O2 => 2 2-methylcrotonoyl-CoA(4-) + 2 H2O | cytosol | 1.3.8.1 | SASAL_RS06185 | -
LEUTA: Leucine Transaminase | 2-Oxoglutarate + L-leucine <=> 4-methyl-2-oxopentanoate + L-glutamate | cytosol | 2.6.1.42, 2.6.1.6, 2.6.1.67 | 1078775.3.2242_18.peg | -
OIVD1r: 2-oxoisovalerate dehydrogenase (acylating; 4-methyl-2-oxopentaoate) | 4-methyl-2-oxopentanoate + CoA + NAD+ <=> CO2 + Isovaleryl-CoA + NADH | cytosol | 1.2.1.25 | - | -
HIBD: 3 hydroxyisobutyrate dehydrogenase | 3-hydroxy-2-methylpropanoate + NAD+ => 2-methyl-3-oxopropanoate + H+ + NADH | cytosol | 1.1.1.31 | SASAL_RS10980 or SASAL_RS18825 | -
IPMD2: (2R,3S)-3-methylmalate:NAD+ oxidoreductase | D-erythro-3-Methylmalate + NAD+ => 2-Oxobutanoate + CO2 + NADH | cytosol | - | 1078775.3.1387.peg | -
ACHBPL: (S)-2-Aceto-2-hydroxybutanoate pyruvate-lyase (carboxylating) | 2-Oxobutanoate + Hydroxy ethyl Thiamin diphosphate <=> (S)-2-Aceto-2-hydroxybutanoate + Thiamine diphosphate | cytosol | 2.2.1.6 | 1078775.3.1383_7.peg or 1078775.3.1384_6.peg or 1078775.3.2243_7.peg or 1078775.3.2244_6.peg or 1078775.3.2337_6.peg or 1078775.3.2338_7.peg | -
2AHBUTI: (S)-2-Aceto-2-hydroxybutanoate isomerase | (S)-2-Aceto-2-hydroxybutanoate <=> (R)-3-Hydroxy-3-methyl-2-oxopentanoate | cytosol | 1.1.1.86, 5.4.99.3 | (SASAL_RS11345 or WP_000024956.1) or (WP_000024956.1 or SASAL_RS11345) | -
23DHMPO: (R)-2,3-Dihydroxy-3-methylpentanoate:NADP+ oxidoreductase | (R)-2,3-Dihydroxy-3-methylpentanoate + NADP+ <=> (R)-3-Hydroxy-3-methyl-2-oxopentanoate + H+ + NADPH | cytosol | 1.1.1.86 | (WP_000024956.1 or SASAL_RS11345) or (WP_000024956.1 or SASAL_RS11345) | -
KARA2: ketol-acid reductoisomerase (2-Acetolactate) | (S)-2-Aceto-2-hydroxybutanoate + H+ + NADPH <=> (R)-2,3-Dihydroxy-3-methylpentanoate + NADP+ | cytosol | 1.1.1.86 | 1078775.3.2237.peg | -
DHAD2: Dihydroxy-acid dehydratase (2,3-dihydroxy-3-methylpentanoate) | (R)-2,3-Dihydroxy-3-methylpentanoate => 3-methyl-2-oxopentanoate + H2O | cytosol | 4.2.1.9 | 1078775.3.2241.peg | -
ACLS_a: pyruvatethiamin diphosphate acetaldehydetransferase | H+ + Pyruvate + Thiamine diphosphate => CO2 + Hydroxy ethyl Thiamin diphosphate | cytosol | 2.2.1.6 | SASAL_RS18705 or ((SASAL_RS11380 or SASAL_RS07190 or SASAL_RS11835) and (SASAL_RS11840 or SASAL_RS11375 or WP_023179831.1 or SASAL_RS07185)) or SASAL_RS06945 or WP_000168437.1 or SASAL_RS18705 | -
ACLS_b: 2-Acetolactate pyruvate-lyase (carboxylating) | (S)-2-Acetolactate + Thiamine diphosphate <=> Hydroxy ethyl Thiamin diphosphate + Pyruvate | cytosol | 2.2.1.6 | 1078775.3.1383_7.peg or 1078775.3.1384_6.peg or 1078775.3.2243_7.peg or 1078775.3.2244_6.peg or 1078775.3.2337_6.peg or 1078775.3.2338_7.peg | -
ACLS: acetolactate synthase | H+ + 2 Pyruvate => (S)-2-Acetolactate + CO2 | cytosol | 2.2.1.6 | WP_000168437.1 | -
ALACI: (S)-2-Acetolactate isomerase | (S)-2-Acetolactate <=> 2-Oxo-3-hydroxyisovalerate | cytosol | 5.4.99.3, 1.1.1.86 | 1078775.3.2237.peg | -
KARA3: ketol-acid reductoisomerase (2,3-dihydroxy-3-methylbutanoate) | (R)-2,3-Dihydroxy-3-methylbutanoate + NADP+ <=> 2-Oxo-3-hydroxyisovalerate + H+ + NADPH | cytosol | 1.1.1.86 | 1078775.3.2237.peg | -
KARA1: ketol-acid reductoisomerase (2,3-dihydroxy-3-methylbutanoate) | (R)-2,3-Dihydroxy-3-methylbutanoate + NADP+ <=> (S)-2-Acetolactate + H+ + NADPH | cytosol | 1.1.1.86 | 1078775.3.2237.peg | -
LPAMS: Lipoamide synthase | S-Acetyldihydrolipoamide + Thiamine diphosphate => Hydroxy ethyl Thiamin diphosphate + lipoamide | cytosol | 1.2.4.1 | SASAL_RS06945 | -
IPMDr: 3-isopropylmalate dehydrogenase (EC 1.1.1.85) | 3-Carboxy-2-hydroxy-4-methylpentanoate + NAD+ <=> 3-Carboxy-4-methyl-2-oxopentanoate + H+ + NADH | cytosol | 1.1.1.85 | 1078775.3.1387.peg | -
OMCDC: 2-Oxo-4-methyl-3-carboxypentanoate decarboxylation | 3-Carboxy-4-methyl-2-oxopentanoate + H+ => 4-methyl-2-oxopentanoate + CO2 | cytosol | 1.1.1.85 | - | -
IPPMIa: 3-isopropylmalate dehydratase | 3-Carboxy-2-hydroxy-4-methylpentanoate <=> 2-Isopropylmaleate + H2O | cytosol | 4.2.1.33 | 1078775.3.1388_15.peg or 1078775.3.1389_16.peg | -
IPPMIb: 2-isopropylmalate hydratase | 2-Isopropylmaleate + H2O <=> 3-Carboxy-3-hydroxy-4-methylpentanoate | cytosol | 4.2.1.33 | 1078775.3.1388_15.peg or 1078775.3.1389_16.peg | -
MACCOAT: 2-Methylacetyl-CoA thiolase | 2-methylacetoacetyl-CoA(4-) + CoA => Acetyl-CoA + Propanoyl-CoA | cytosol | 2.3.1.16 | SASAL_RS10985 or WP_001248112.1 or WP_000438768.1 or SASAL_RS18820 | -
MMCD: Methylmalonyl Coenzyme A Decarboxylase | H+ + (S)-methylmalonyl-CoA(5-) => CO2 + Propanoyl-CoA | cytosol | 4.1.1.9 | SASAL_RS16115 or WP_000122069.1 | -
MMCOAHL: (2R,3S)-2-methylmalyl-CoA hydro-lyase (2-methylfumaryl-CoA-forming) | L-erythro-3-Methylmalyl-CoA <=> H2O + H+ + Mesaconyl-CoA | cytosol | - | SASAL_RS18825 or SASAL_RS10980 | -
MMSAD2: methylmalonate-semialdehyde dehydrogenase (propanol) | CoA + NAD+ + Propanal => H+ + NADH + Propanoyl-CoA | cytosol | 1.2.1.27 | SASAL_RS20410 | -